Thiamine metabolism in Helicobacter pylori GAM260ASi
Subsystem of AGORA2 Helicobacter pylori GAM260ASi, a genome-scale metabolic model of Helicobacter pylori GAM260ASi, version 2.01. It holds 7 reactions and 10 genes.
Reactions are grouped by the subsystem they have in other AGORA2 strains.

reaction | equation | compartment | EC | gene rule | PMID
hydroxyethylthiazole kinase | 4-Methyl-5-(2-hydroxyethyl)-thiazole + ATP => 4-Methyl-5-(2-phosphoethyl)-thiazole + ADP + H+ | cytoplasm | 2.7.1.50 | WP_001985921.1 or HMPREF1416_RS09930 | -
thiamine-phosphate diphosphorylase | 2-Methyl-4-amino-5-hydroxymethylpyrimidine diphosphate + 4-Methyl-5-(2-phosphoethyl)-thiazole + H+ => Diphosphate + Thiamin monophosphate | cytoplasm | 2.5.1.3 | HMPREF1416_RS09940 | -
Thiamine-phosphate diphosphorylase | 2-Methyl-4-amino-5-hydroxymethylpyrimidine diphosphate + 4-Methyl-5-[2-(phosphonooxy)ethyl]-1,3-thiazole-2-carboxylate + 2 H+ <=> CO2 + Diphosphate + Thiamin monophosphate | cytoplasm | - | 1159044.3.245_5.peg | -
hydroxymethylpyrimidine kinase (ATP) | 4-Amino-5-hydroxymethyl-2-methylpyrimidine + ATP => 4-Amino-2-methyl-5-phosphomethylpyrimidine + ADP + H+ | cytoplasm | 2.7.1.49 | HMPREF1416_RS09935 | -
phosphomethylpyrimidine kinase | 4-Amino-2-methyl-5-phosphomethylpyrimidine + ATP => 2-Methyl-4-amino-5-hydroxymethylpyrimidine diphosphate + ADP | cytoplasm | 2.7.4.7 | 1159044.3.244_18.peg | -
thiazole phosphate synthesis | ATP + L-cysteine + 1-deoxy-D-xylulose 5-phosphate + L-tyrosine => 4-Hydroxy-benzyl alcohol + 4-Methyl-5-(2-phosphoethyl)-thiazole + L-alanine + AMP + CO2 + H2O + H+ + Diphosphate | cytoplasm | - | (HMPREF1416_RS09230 or HMPREF1416_RS09890) and unknown gene and HMPREF1416_RS10090 and unknown genes | -
Thiamin Pyrophosphokinase (Ec 2.7.6.2) | ATP + Thiamin => AMP + H+ + Thiamine diphosphate | cytoplasm | 2.7.6.2 | HMPREF1416_RS02610 | -

Genes: WP_001985921.1, HMPREF1416_RS09930, HMPREF1416_RS09935, 1159044.3.244_18.peg, HMPREF1416_RS09230, HMPREF1416_RS09890, HMPREF1416_RS10090, HMPREF1416_RS02610, HMPREF1416_RS09940, 1159044.3.245_5.peg